Butirosin and neomycin biosynthesis in Coriobacterium glomerans (strain ATCC 49209 / DSM 20642 / JCM 10262 / PW2)
Subsystem of Path2Models BMID000000140448, a genome-scale metabolic model of Coriobacterium glomerans (strain ATCC 49209 / DSM 20642 / JCM 10262 / PW2). It holds 3 reactions and 5 genes.
The model assigns no subsystems; reactions are grouped by the KEGG pathway of their KEGG reaction, so a group may be only a fragment of its pathway. Arrows are two-way because the pipeline did not curate directions.

1. ATP:D-glucose 6-phosphotransferase, EC 2.7.1.1, 2.7.1.2
   H(+) + beta-D-glucose 6-phosphate(2-) + ADP ⇌ ATP + D-glucopyranose  (intracellular)
   Genes: Corgl_1475 or Corgl_1703

2. FMNH2:NAD+ oxidoreductase, EC 1.5.1.-, 1.5.1.29, 1.5.1.39, 1.5.1.41, 1.5.1.42
   2 H(+) + NADH(2-) + flavin mononucleotide ⇌ FMNH2 + NAD(+)  (intracellular)
   Genes: MetaCyc_GH6A_552_MONOMER or MetaCyc_GH6A_836_MONOMER

3. FMNH2:NADP+ oxidoreductase, EC 1.5.1.-, 1.5.1.29, 1.5.1.38, 1.5.1.39
   2 H(+) + flavin mononucleotide + NADPH ⇌ FMNH2 + NADP(+)  (intracellular)
   Genes: MetaCyc_GH6A_671_MONOMER

Genes: Corgl_1475, Corgl_1703, MetaCyc_GH6A_552_MONOMER, MetaCyc_GH6A_836_MONOMER, MetaCyc_GH6A_671_MONOMER